# De Novo Triacylglycerol Biosynthesis TG(22:1(13Z)/20:0/18:2(9Z,12Z)) (PW173950)

Organism: Rattus norvegicus
Category: Metabolic
Propagated by homology from PW024332

## Reactions among these elements
1. Dihydroxyacetone phosphate + NADH => Glycerol 3-phosphate + NAD; catalysed by Glycerol-3-phosphate dehydrogenase [NAD(+)], cytoplasmic
2. Erucoyl-CoA + Glycerol 3-phosphate => Coenzyme A + LysoPA(22:1(13Z)/0:0); catalysed by Glycerol-3-phosphate acyltransferase (Gpat2)
3. LysoPA(22:1(13Z)/0:0) + Eicosanoyl-CoA => Coenzyme A + PA(22:1(13Z)/20:0); catalysed by 1-Acyl-sn-glycerol-3-phosphate acyltransferase
4. PA(22:1(13Z)/20:0) + Water => DG(22:1(13Z)/20:0/0:0) + Phosphate; catalysed by Phosphatidate phosphatase
5. DG(22:1(13Z)/20:0/0:0) + Linoleoyl-CoA => TG(22:1(13Z)/20:0/18:2(9Z,12Z)) + Coenzyme A; catalysed by Diacylglycerol O-acyltransferase

## Proteins
Glycerol-3-phosphate dehydrogenase [NAD(+)], cytoplasmic (Gpd1, Q5I0F4)

## Metabolites
Coenzyme A; DG(22:1(13Z)/20:0/0:0); Dihydroxyacetone phosphate; Eicosanoyl-CoA; Erucoyl-CoA; Glycerol 3-phosphate; Hydrogen Ion; Linoleoyl-CoA; LysoPA(22:1(13Z)/0:0); NAD; NADH; PA(22:1(13Z)/20:0); Phosphate; TG(22:1(13Z)/20:0/18:2(9Z,12Z)); Water

## Summary
A triglyceride (TG, triacylglycerol, TAG, or triacylglyceride) is an ester derived from glycerol and three fatty acids. Triglycerides are the main constituents of body fat in humans and other animals, as well as vegetable fat. They are also present in the blood to enable the bidirectional transference of adipose fat and blood glucose from the liver, and are a major component of human skin oils. (Wikipedia) De novo biosynthesis of triglycerides is also known as the phosphatidic acid pathway, and it is mainly associated with the liver and adipose tissue. All membrane-localized enzymes are coloured dark green in the image. First, dihydroxyacetone phosphate (or glycerone phosphate) from glycolysis is used by the cytosolic enzyme glycerol-3-phosphate dehydrogenase [NAD(+)] to synthesize sn-glycerol 3-phosphate. Second, the mitochondrial outer membrane enzyme glycerol-3-phosphate acyltransferase esterifies an acyl-group to the sn-1 position of sn-glycerol 3-phosphate to form 1-acyl-sn-glycerol 3-phosphate (lysophosphatidic acid or LPA). The next three steps are localized to the endoplasmic reticulum membrane. The enzyme 1-acyl-sn-glycerol-3-phosphate acyltransferase converts LPA into phosphatidic acid (1,2-diacyl-sn-glycerol 3-phosphate) by esterifying an acyl-group to the sn-2 position of the glycerol backbone. Next, magnesium-dependent phosphatidate phosphatase catalyzes the conversion of phosphatidic acid into diacylglycerol. Last, the enzyme diacylglycerol O-acyltransferase synthesizes triacylglycerol from diacylglycerol and a fatty acyl-CoA.